28116.7 (emmamglass/PATHGENN): Butanoate metabolism
Organism: Bacteroides ovatus
5 reactions and 4 genes.
The model file names no subsystems; reactions are grouped by the subsystem or pathway that their identifiers have in BiGG, VMH, KEGG or MetaCyc, so a group may be only a fragment of its pathway.
The model names genes by KEGG entries, such as bth:BT_2551. These are probably homologs, not this organism's own genes.

1. Butanoyl-Coa:Phosphate Butanoyltransferase (rxn00871_c), EC 2.3.1.19
   Butyryl-CoA + Phosphate <-> Butanoylphosphate + CoA  (cytosol)
   Genes: bth:BT_2551

2. Atp:Butanoate 1-Phosphotransferase (rxn01236_c), EC 2.7.2.7
   Butyrate + ATP <-> ADP + Butanoylphosphate  (cytosol)
   Genes: boa:Bovatus_02692

3. rxn02527 (rxn02527_c), EC 1.1.1.-
   Butanal + NADH + H+ <-> n-Butanol + NAD  (cytosol)
   Genes: gtl:EP073_02575

4. ENZRXN-201-RXN (rxn19673_c), EC 1.1.1.-
   NADPH + H+ + Butanal <-> NADP + n-Butanol  (cytosol)
   Genes: gtl:EP073_02575

5. (E)-Glutaconate CoA-transferase (rxn15439_c), EC 2.8.3.12
   (S)-2-Hydroxyglutarate + Acetyl-CoA <-> 2-Hydroxyglutaryl-CoA + Acetate  (cytosol)
   Genes: acou:A5CBH24_21700